EMBL GEMs Corynebacterium coyleae DSM 44184: Exchange and demand reactions
Organism: Corynebacterium coyleae DSM 44184
106 reactions.

Boundary reactions, extracellular space, both ways: H2O; H+; 2-Phosphoglycolate; L-Leucine; L-Alanine; Chloride; 4-Aminobutanoate; Acetaldehyde; Choline; Phosphate; Acetyl-cystine-bimane; Inosine; Ammonium; L-Malate; L-Asparagine; D-Alanine; Glycine; L-Serine; L-Threonine; Cys-Gly; Fe3+; L-Lysine; Ornithine; L-Aspartate; L-Phenylalanine; Arsenite; Arsenate; Potassium; L-Proline; Beta-Alanine; Bimane; R R 2 3 Butanediol; Benzoate; Calcium; Citrate; Magnesium; Mn2+; Co2+; Zinc; Succinate; Cold adapted KDO(2)-lipid (A); CMP; CO2; Cu2+; O2; L-Glutamate; Cytidine; Decanoate (n-C10:0); D-Lactate; Deoxyribose; D-Serine; Hexadecanoate (n-C16:0); Ethanolamine; Formaldehyde; Fe2+; Enterochelin; Fe-enterobactin; D-Fructose; Fumarate; Sn-Glycero-3-phosphoethanolamine; D-Glucuronate; Glycine betaine; Glycolate; Guanine; Hydrogen sulfide; 3-hydroxycinnamic acid; Protoheme; L-Histidine; 4-Hydroxyphenylacetate; 3-(3-hydroxy-phenyl)propionate; Hypoxanthine; Hexanoate (n-C6:0); Taurine; L-Isoleucine; L-Lactate; Maltoheptaose; L-Methionine; Nicotinate; Nitrite; Nitrate; Uridine; Undecaprenyl diphosphate galactose-rhamnose-mannose-abequose-acetyl; Octanoate (n-C8:0); (R)-Pantothenate; Propionate (n-C3:0); Phosphonate; Putrescine; Pyridoxine; Sulfate; L-Tryptophan; L-Tyrosine; L-Valine; Spermidine; D-Ribose; Salmochelin-S4-Fe-III; Salmochelin-S4; Shikimate; Sulfite; Sulfur; Thiosulfate; Tetradecenoate (n-C14:1); Trithionate; Uracil.
Boundary reactions, cytosol, leaves the system: 4-Hydroxy-benzyl alcohol; (2R,4S)-2-methyl-2,3,3,4-tetrahydroxytetrahydrofuran; Siroheme.